Histidine metabolism in an organism or community that the file does not name
Subsystem of SRR9221975.asm1 (Gibbons-Lab/2021_microbiome_course_data), a genome-scale metabolic model of an organism or community that the file does not name. It holds 12 reactions and 5 genes.
The model file names no subsystems; reactions are grouped by the subsystem or pathway that their identifiers have in BiGG, VMH, KEGG or MetaCyc, so a group may be only a fragment of its pathway.

1. Phosphoribosylpyrophosphate synthetase, EC 2.7.6.1
   ATP + Alpha-D-Ribose 5-phosphate ⇌ AMP + H+ + 5-Phospho-alpha-D-ribose 1-diphosphate  (cytosol)
   Genes: k79_52_74

2. ATP phosphoribosyltransferase, EC 2.4.2.17
   ATP + 5-Phospho-alpha-D-ribose 1-diphosphate → Diphosphate + 1-(5-Phosphoribosyl)-ATP  (cytosol)

3. Phosphoribosyl-ATP pyrophosphatase, EC 3.6.1.31
   H2O + 1-(5-Phosphoribosyl)-ATP → H+ + Diphosphate + 1-(5-Phosphoribosyl)-AMP  (cytosol)
   Genes: k79_56_17

4. Phosphoribosyl-AMP cyclohydrolase, EC 3.5.4.19
   H2O + 1-(5-Phosphoribosyl)-AMP → 1-(5-Phosphoribosyl)-5-[(5-phosphoribosylamino)methylideneamino]imidazole-4-carboxamide  (cytosol)

5. 1-(5-phosphoribosyl)-5-[(5-phosphoribosylamino)methylideneamino)imidazole-4-carboxamide isomerase, EC 5.3.1.16
   1-(5-Phosphoribosyl)-5-[(5-phosphoribosylamino)methylideneamino]imidazole-4-carboxamide ⇌ 5-[(5-phospho-1-deoxyribulos-1-ylamino)methylideneamino]-1-(5-phosphoribosyl)imidazole-4-carboxamide  (cytosol)

6. Imidazole-glycerol-3-phosphate synthase, EC 2.4.2.-, 4.1.3.-
   L-Glutamine + 5-[(5-phospho-1-deoxyribulos-1-ylamino)methylideneamino]-1-(5-phosphoribosyl)imidazole-4-carboxamide → 5-Amino-1-(5-Phospho-D-ribosyl)imidazole-4-carboxamide + D-erythro-1-(Imidazol-4-yl)glycerol 3-phosphate + L-Glutamate + H+  (cytosol)

7. Imidazoleglycerol-phosphate dehydratase, EC 4.2.1.19
   D-erythro-1-(Imidazol-4-yl)glycerol 3-phosphate → H2O + 3-(Imidazol-4-yl)-2-oxopropyl phosphate  (cytosol)

8. Histidinol-phosphate transaminase, EC 2.6.1.9
   L-Glutamate + 3-(Imidazol-4-yl)-2-oxopropyl phosphate → 2-Oxoglutarate + L-Histidinol phosphate  (cytosol)
   Genes: k79_145_27 or k79_152_52

9. Histidinol-phosphatase, EC 3.1.3.15
   H2O + L-Histidinol phosphate → L-Histidinol + Phosphate  (cytosol)
   Genes: k79_132_119

10. Histidinol dehydrogenase, cytosol, EC 1.1.1.23
   H2O + L-Histidinol + 2 NAD+ → 3 H+ + L-Histidine + 2 NADH  (cytosol)

11. Histidase r, EC 4.3.1.3
   L-Histidine → Ammonium + Urocanate  (cytosol)

12. Urocanase, EC 4.2.1.49
   H2O + Urocanate → 4-Imidazolone-5-propanoate  (cytosol)